One subsystem of Gut microbiome atlas model msp_0625, a genome-scale metabolic model of Firmicutes bacterium CAG:646 (metagenomic species pangenome msp_0625): 15 reactions.
The model file names no subsystems; reactions are grouped by the subsystem or pathway that their identifiers have in BiGG, VMH, KEGG or MetaCyc, so a group may be only a fragment of its pathway.

reaction | equation | compartment | EC | gene rule | PMID
ATP:L-aspartate 4-phosphotransferase | ATP + L-Aspartate + H+ <-> ADP + 4-Phospho-L-aspartate | cytosol | 2.7.2.4 | - | -
L-Aspartate-4-semialdehyde:NADP+ oxidoreductase (phosphorylating) | NADP + Phosphate + L-Aspartate4-semialdehyde <-> NADPH + 4-Phospho-L-aspartate | cytosol | 1.2.1.11 | - | -
Sarcosine:oxygen oxidoreductase (demethylating) | H2O + O2 + Sarcosine -> H2O2 + Glycine + Formaldehyde | cytosol | 1.5.3.1 | - | -
Glycine:2-oxoglutarate aminotransferase | 2-Oxoglutarate + Glycine <-> L-Glutamate + Glyoxalate | cytosol | 2.6.1.4 | - | -
3-Phosphoserine:2-oxoglutarate aminotransferase | 2-Oxoglutarate + phosphoserine <-> L-Glutamate + 3-Phosphonooxypyruvate | cytosol | 2.6.1.52 | - | -
3-Phospho-D-glycerate:NAD+ 2-oxidoreductase | NADH + H+ + 3-Phosphonooxypyruvate -> NAD + 3-Phosphoglycerate | cytosol | 1.1.1.95 | - | -
L-Threonine acetaldehyde-lyase | Glycine + Acetaldehyde -> L-Threonine | cytosol | 4.1.2.5 | - | -
L-threonine ammonia-lyase | L-Threonine -> NH3 + 2-Oxobutyrate | cytosol | 4.3.1.19 | - | -
L-Cystathionine Lysteine-lyase (deaminating) | H2O + Cystathionine <-> NH3 + L-Cysteine + 2-Oxobutyrate | cytosol | 4.4.1.1 | - | -
5,10-Methylenetetrahydrofolate:glycine hydroxymethyltransferase | H2O + Glycine + 5-10-Methylenetetrahydrofolate <-> L-Serine + Tetrahydrofolate | cytosol | 2.1.2.1 | - | -
L-serine ammonia-lyase | L-Serine -> NH3 + Pyruvate | cytosol | 4.2.1.13, 4.3.1.15, 4.3.1.17, 4.3.1.19 | - | -
L-Serine hydro-lyase (adding indoleglycerol-phosphate) | L-Serine + Indoleglycerol phosphate -> H2O + L-Tryptophan + Glyceraldehyde3-phosphate | cytosol | 4.2.1.20 | - | -
CDPdiacylglycerol:L-serine 3-O-phosphatidyltransferase | L-Serine + CDP-diacylglycerol -> CMP + H+ + ps_BS | cytosol | 2.7.8.8 | - | -
O-Phospho-L-homoserine phospho-lyase (adding water) | H2O + O-Phospho-L-homoserine -> Phosphate + H+ + L-Threonine | cytosol | 4.2.3.1, 4.2.99.2 | - | -
L-Allothreonine acetaldehyde-lyase | L-Allothreonine -> Glycine + Acetaldehyde | cytosol | 4.1.2.5 | - | -

Subsystem: Glycine, serine and threonine metabolism